Organism: Homo sapiens
Category: Metabolic

Reactions and transport
1. NADH + Dihydroxyacetone phosphate + Hydrogen Ion => NAD + Glycerol 3-phosphate; catalyst: Glycerol-3-phosphate dehydrogenase [NAD(+)], cytoplasmic (GPD1)
2. Isodocosanoyl-CoA + Glycerol 3-phosphate => Coenzyme A + LPA(i-22:0/0:0); catalyst: Glycerol-3-phosphate acyltransferase 1, mitochondrial (GPAM)
3. LPA(i-22:0/0:0) + Tetradecanoyl-CoA => Coenzyme A + PA(i-22:0/14:0); catalyst: 1-acyl-sn-glycerol-3-phosphate acyltransferase alpha (AGPAT1)
4. PA(i-22:0/14:0) + Water => DG(i-22:0/14:0/0:0) + Phosphate; catalyst: Phosphatidate phosphatase LPIN1 (LPIN1)
5. DG(i-22:0/14:0/0:0) + Isononadecanoyl-CoA => Coenzyme A + TG(i-22:0/14:0/i-19:0); catalyst: Diacylglycerol O-acyltransferase 1 (DGAT1)

Linked pathways
Glycolysis via Dihydroxyacetone phosphate

Proteins
Glycerol-3-phosphate acyltransferase 1, mitochondrial (GPAM, Q9HCL2); Glycerol-3-phosphate dehydrogenase [NAD(+)], cytoplasmic (GPD1, P21695); 1-acyl-sn-glycerol-3-phosphate acyltransferase alpha (AGPAT1, Q99943); Diacylglycerol O-acyltransferase 1 (DGAT1, O75907); Phosphatidate phosphatase LPIN1 (LPIN1, Q14693)

Metabolites
Coenzyme A; DG(i-22:0/14:0/0:0); Dihydroxyacetone phosphate; Glycerol 3-phosphate; Hydrogen Ion; Isodocosanoyl-CoA; Isononadecanoyl-CoA; LPA(i-22:0/0:0); NAD; NADH; PA(i-22:0/14:0); Phosphate; TG(i-22:0/14:0/i-19:0); Tetradecanoyl-CoA; Water

Summary
A triglyceride (TG, triacylglycerol, TAG, or triacylglyceride) is an ester derived from glycerol and three fatty acids. Triglycerides are the main constituents of body fat in humans and other animals, as well as vegetable fat. They are also present in the blood to enable the bidirectional transference of adipose fat and blood glucose from the liver, and are a major component of human skin oils. (Wikipedia) De novo biosynthesis of triglycerides is also known as the phosphatidic acid pathway, and it is mainly associated with the liver and adipose tissue. All membrane-localized enzymes are coloured dark green in the image. First, dihydroxyacetone phosphate (or glycerone phosphate) from glycolysis is used by the cytosolic enzyme glycerol-3-phosphate dehydrogenase [NAD(+)] to synthesize sn-glycerol 3-phosphate. Second, the mitochondrial outer membrane enzyme glycerol-3-phosphate acyltransferase esterifies an acyl-group to the sn-1 position of sn-glycerol 3-phosphate to form 1-acyl-sn-glycerol 3-phosphate (lysophosphatidic acid or LPA). The next three steps are localized to the endoplasmic reticulum membrane. The enzyme 1-acyl-sn-glycerol-3-phosphate acyltransferase converts LPA into phosphatidic acid (1,2-diacyl-sn-glycerol 3-phosphate) by esterifying an acyl-group to the sn-2 position of the glycerol backbone. Next, magnesium-dependent phosphatidate phosphatase catalyzes the conversion of phosphatidic acid into diacylglycerol. Last, the enzyme diacylglycerol O-acyltransferase synthesizes triacylglycerol from diacylglycerol and a fatty acyl-CoA.

References
PMID 18238778, PMID 21873652, PMID 16214399, PMID 8944226, PMID 24549054, PMID 7772607, PMID 14702039, PMID 17974005

Pathway: De Novo Triacylglycerol Biosynthesis TG(i-22:0/14:0/i-19:0) (SMP0041691, PW042595)